Nitrogen metabolism in Saccharomyces cerevisiae S288C
Subsystem of The Consensus Genome-Scale Metabolic Model of Yeast (hongzhonglu/digital_cell_course), a genome-scale metabolic model of Saccharomyces cerevisiae S288C. It holds 5 reactions and 1 gene.

1. bicarbonate formation (r_1664)
   CO2 + H2O ⇌ bicarbonate + H+  (mitochondrion)

2. bicarbonate formation (r_1665)
   CO2 + H2O ⇌ bicarbonate + H+  (nucleus)

3. bicarbonate formation (r_1668)
   CO2 + H2O ⇌ bicarbonate + H+  (extracellular)

4. nitric oxide, NADH2:oxygen oxidoreductase (r_4254), EC 1.14.12.17
   NADH + 2 oxygen + 2 nitric oxide → H+ + NAD + 2 nitrate  (cytoplasm)
   Genes: YHB1 [YGR234W]
   Note: added after new annotation (PR #142) | MetaNetX ID curated (PR #220) | KEGG ID curated (PR #220)

5. nitric oxide, NADPH2:oxygen oxidoreductase (r_4255), EC 1.14.12.17
   NADPH + 2 oxygen + 2 nitric oxide → H+ + NADP(+) + 2 nitrate  (cytoplasm)
   Genes: YHB1 [YGR234W]
   Note: added after new annotation (PR #142)